One subsystem of akk_GCF_023516715.1 (Zhangjyfree/fast-mic-manuscript), a genome-scale metabolic model of an organism or community that the file does not name: 33 reactions.

1. Butanoate:CoA ligase (AMP-forming), EC 6.2.1.2, 6.2.1.3
   ATP + CoA + Butyrate -> PPi + H+ + AMP + Butyryl-CoA  (cytosol)

2. Palmitate:CoA ligase (AMP-forming), EC 6.2.1.2, 6.2.1.3
   ATP + CoA + Palmitate -> PPi + H+ + AMP + Palmitoyl-CoA  (cytosol)

3. FACOAL140(ISO), EC 6.2.1.2, 6.2.1.3
   ATP + CoA + fa1 -> PPi + AMP + fa1coa  (cytosol)

4. FACOAL150(anteiso), EC 6.2.1.2, 6.2.1.3
   ATP + CoA + fa4 -> PPi + AMP + fa4coa  (cytosol)

5. FACOAL150(ISO), EC 6.2.1.2, 6.2.1.3
   ATP + CoA + fa3 -> PPi + AMP + fa3coa  (cytosol)

6. FACOAL160(ISO), EC 6.2.1.2, 6.2.1.3
   ATP + CoA + fa6 -> PPi + AMP + fa6coa  (cytosol)

7. FACOAL170(anteiso), EC 6.2.1.2, 6.2.1.3
   ATP + CoA + fa12 -> PPi + AMP + fa12coa  (cytosol)

8. FACOAL170(ISO), EC 6.2.1.2, 6.2.1.3
   ATP + CoA + fa11 -> PPi + AMP + fa11coa  (cytosol)

9. acyl-coenzyme A ligase, EC 6.2.1.2, 6.2.1.3
   ATP + CoA + Myristic acid -> PPi + H+ + AMP + Myristoyl-CoA  (cytosol)

10. fatty-acid-CoA ligase (decanoate transport via vectoral Co-A coupling), EC 6.2.1.2, 6.2.1.3
   ATP [cytosol] + CoA [cytosol] + H+ [extracellular space] + Decanoate [extracellular space] -> PPi [cytosol] + 2 H+ [cytosol] + AMP [cytosol] + Decanoyl-CoA [cytosol]

11. fatty-acid-CoA ligase (dodecanoate transport via vectoral Co-A coupling), EC 6.2.1.2, 6.2.1.3
   ATP [cytosol] + CoA [cytosol] + H+ [extracellular space] + ddca [extracellular space] -> PPi [cytosol] + 2 H+ [cytosol] + AMP [cytosol] + Lauroyl-CoA [cytosol]

12. fatty-acid-CoA ligase (tetradecanoate transport via vectoral Co-A coupling), EC 6.2.1.2, 6.2.1.3
   ATP [cytosol] + CoA [cytosol] + H+ [extracellular space] + Myristic acid [extracellular space] -> PPi [cytosol] + 2 H+ [cytosol] + AMP [cytosol] + Myristoyl-CoA [cytosol]

13. fatty-acid-CoA ligase (tetradecenoate transport via vectoral Co-A coupling), EC 6.2.1.2, 6.2.1.3
   ATP [cytosol] + CoA [cytosol] + H+ [extracellular space] + tetradecenoate [extracellular space] -> PPi [cytosol] + H+ [cytosol] + AMP [cytosol] + Tetradecenoyl-CoA [cytosol]

14. fatty-acid-CoA ligase (hexadecanoate transport via vectoral Co-A coupling), EC 6.2.1.2, 6.2.1.3
   ATP [cytosol] + CoA [cytosol] + H+ [extracellular space] + Palmitate [extracellular space] -> PPi [cytosol] + 2 H+ [cytosol] + AMP [cytosol] + Palmitoyl-CoA [cytosol]

15. fatty-acid-CoA ligase (hexadecenoate transport via vectoral Co-A coupling), EC 6.2.1.2, 6.2.1.3
   ATP [cytosol] + CoA [cytosol] + H+ [extracellular space] + hexadecenoate [extracellular space] -> PPi [cytosol] + H+ [cytosol] + AMP [cytosol] + Hexadecenoyl-CoA [cytosol]

16. fatty-acid-CoA ligase (octadecanoate transport via vectoral Co-A coupling), EC 6.2.1.2, 6.2.1.3
   ATP [cytosol] + CoA [cytosol] + H+ [extracellular space] + ocdca [extracellular space] -> PPi [cytosol] + 2 H+ [cytosol] + AMP [cytosol] + strcoa [cytosol]

17. fatty-acid-CoA ligase (octadecenoate transport via vectoral Co-A coupling), EC 6.2.1.2, 6.2.1.3
   ATP [cytosol] + CoA [cytosol] + H+ [extracellular space] + octadecenoate [extracellular space] -> PPi [cytosol] + H+ [cytosol] + AMP [cytosol] + Octadecenoyl-CoA [cytosol]

18. fatty-acid-CoA ligase (hexanoate transport via vectoral Co-A coupling), EC 6.2.1.2, 6.2.1.3
   ATP [cytosol] + CoA [cytosol] + H+ [extracellular space] + Hexanoate [extracellular space] -> PPi [cytosol] + 2 H+ [cytosol] + AMP [cytosol] + Hexanoyl-CoA [cytosol]

19. fatty-acid-CoA ligase (octanoate transport via vectoral Co-A coupling), EC 6.2.1.2, 6.2.1.3
   ATP [cytosol] + CoA [cytosol] + H+ [extracellular space] + octanoate [extracellular space] -> PPi [cytosol] + 2 H+ [cytosol] + AMP [cytosol] + Octanoyl-CoA [cytosol]

20. octanoyl-CoA ligase, EC 6.2.1.2, 6.2.1.3
   ATP + CoA + octanoate -> PPi + H+ + AMP + Octanoyl-CoA  (cytosol)

21. fatty-acid--CoA ligase (octadecynoate), EC 6.2.1.2, 6.2.1.3
   ATP + CoA + octadecynoate -> PPi + AMP + Octadecynoyl-CoA  (cytosol)

22. acyl-coenzyme A ligase, EC 6.2.1.2, 6.2.1.3
   ATP + CoA + ocdca -> PPi + H+ + AMP + strcoa  (cytosol)

23. acyl-coenzyme A ligase, EC 6.2.1.2, 6.2.1.3
   ATP + CoA + ddca -> PPi + H+ + AMP + Lauroyl-CoA  (cytosol)

24. fatty-acid--CoA ligase (decanoate), peroxisomal, EC 6.2.1.2, 6.2.1.3
   ATP + CoA + Decanoate -> PPi + H+ + AMP + Decanoyl-CoA  (cytosol)

25. fatty-acid--CoA ligase (Iso-C16:1), EC 6.2.1.2, 6.2.1.3
   ATP + CoA + Fatty acid (Iso-C16:1) <-> PPi + H+ + AMP + Iso-C16:1 CoA  (cytosol)

26. fatty-acid--CoA ligase (anteiso-C17:1), EC 6.2.1.2, 6.2.1.3
   ATP + CoA + Fatty acid (Anteiso-C17:1) <-> PPi + H+ + AMP + Anteiso-C17:1 CoA  (cytosol)

27. fatty-acid--CoA ligase (Iso-C17:1), EC 6.2.1.2, 6.2.1.3
   ATP + CoA + Fatty acid (Iso-C17:1) <-> PPi + H+ + AMP + Iso-C17:1 CoA  (cytosol)

28. fatty-acid--CoA ligase (Iso-C14:0), EC 6.2.1.2, 6.2.1.3
   ATP + CoA + fa1 -> PPi + AMP + Iso-C14:0 CoA  (cytosol)

29. fatty-acid--CoA ligase (anteiso-C15:0), EC 6.2.1.2, 6.2.1.3
   ATP + CoA + fa4 -> PPi + AMP + Anteiso-C15:0 CoA  (cytosol)

30. fatty-acid--CoA ligase (Iso-C15:0), EC 6.2.1.2, 6.2.1.3
   ATP + CoA + fa3 -> PPi + AMP + Iso-C15:0 CoA  (cytosol)

31. fatty-acid--CoA ligase (Iso-C16:0), EC 6.2.1.2, 6.2.1.3
   ATP + CoA + fa6 -> PPi + AMP + Iso-C16:0 CoA  (cytosol)

32. fatty-acid--CoA ligase (Iso-C17:0), EC 6.2.1.2, 6.2.1.3
   ATP + CoA + fa11 -> PPi + AMP + Iso-C17:0 CoA  (cytosol)

33. acyl coa transferase (c18:1(c9)), EC 6.2.1.2, 6.2.1.3
   ATP + CoA + Oleate -> PPi + H+ + AMP + cis-octadec-9-enoyl-coa  (cytosol)

Subsystem: 6-gingerol analog biosynthesis (engineered)